MetaCyc:NAD salvage pathway V (PNC V cycle) in an organism or community that the file does not name
Subsystem of Model Exported from COBRA Toolbox (emilpaulitz/PCM), a genome-scale metabolic model of an organism or community that the file does not name. It holds 4 reactions.

1. nicotinamide amidohydrolase, EC 3.5.1.19
   H2O, water + H+, proton + Nicotinamide → Ammonia + Nicotinate  (chloroplast)
   Note: Evidence and GPR from Uniprot or BRENDA

2. 5-phospho-alpha-D-ribose 1-diphosphate:nicotinate ligase (ADP, diphosphate-forming), EC 6.3.4.21
   H2O, water + Adenosine 5-triphosphate + 5-Phosphoribosyl 1-pyrophosphate + Nicotinate → Adenosine 5-diphosphate + Orthophosphate + Diphosphate, Pyrophosphate + H+, proton + Nicotinic acid ribonucleotide  (chloroplast)
   Note: Evidence and GPR from Uniprot or BRENDA

3. ATP:nicotinamide-nucleotide adenylyltransferase, EC 2.7.7.1, 2.7.7.18
   Adenosine 5-triphosphate + H+, proton + Nicotinic acid ribonucleotide → Diphosphate, Pyrophosphate + Deamino-NAD+  (chloroplast)
   Note: Evidence and GPR from Uniprot or BRENDA

4. deamido-NAD+:L-glutamine amido-ligase (AMP-forming), EC 6.3.5.1
   H2O, water + Adenosine 5-triphosphate + Glutamine + Deamino-NAD+ → NAD+ + Diphosphate, Pyrophosphate + Adenosine 5-monophosphate + Glutamate + H+, proton  (chloroplast)
   Note: Evidence and GPR from Uniprot or BRENDA